One subsystem of ecModel (SysBioChalmers/EnzymeConstrained_humanModels), a genome-scale metabolic model of Homo sapiens: 3258 reactions and 332 genes (part 13 of 14).

- 1-Octadeca-Trienoylglycerophosphocholine, Sn1-Lpc (18:3, Delta 9, 12, 15) [extracellular] → 1-Octadeca-Trienoylglycerophosphocholine, Sn1-Lpc (18:3, Delta 9, 12, 15) [cytosol]. Transport of 1-Octadeca-Trienoylglycerophosphocholine, Sn1-Lpc (18:3, Delta 9, 12, 15), Vescicular, no gene assigned.
- ATP + H2O + 1-Octadeca-Trienoylglycerophosphocholine, Sn1-Lpc (18:3, Delta 9, 12, 15) → pmet_PCHOLN183_HSABCt in the cytosol. Transport of 1-Octadeca-Trienoylglycerophosphocholine, Sn1-Lpc (18:3, Delta 9, 12, 15) (arm), encoded by ATP8B1 or ATP8B2 or ABCA1 or ATP10A.
- 2.1786e-06 prot_O43520 [extracellular] + pmet_PCHOLN183_HSABCt [cytosol] → ADP [cytosol] + H+ [cytosol] + Pi [cytosol] + 1-Octadeca-Trienoylglycerophosphocholine, Sn1-Lpc (18:3, Delta 9, 12, 15) [extracellular]. Transport of 1-Octadeca-Trienoylglycerophosphocholine, Sn1-Lpc (18:3, Delta 9, 12, 15) (No1), encoded by ATP8B1.
- 2.1786e-06 prot_P98198 [extracellular] + pmet_PCHOLN183_HSABCt [cytosol] → ADP [cytosol] + H+ [cytosol] + Pi [cytosol] + 1-Octadeca-Trienoylglycerophosphocholine, Sn1-Lpc (18:3, Delta 9, 12, 15) [extracellular]. Transport of 1-Octadeca-Trienoylglycerophosphocholine, Sn1-Lpc (18:3, Delta 9, 12, 15) (No2), encoded by ATP8B2.
- 2.1786e-06 prot_O95477 [extracellular] + pmet_PCHOLN183_HSABCt [cytosol] → ADP [cytosol] + H+ [cytosol] + Pi [cytosol] + 1-Octadeca-Trienoylglycerophosphocholine, Sn1-Lpc (18:3, Delta 9, 12, 15) [extracellular]. Transport of 1-Octadeca-Trienoylglycerophosphocholine, Sn1-Lpc (18:3, Delta 9, 12, 15) (No3), encoded by ABCA1.
- 2.1786e-06 prot_O60312 [extracellular] + pmet_PCHOLN183_HSABCt [cytosol] → ADP [cytosol] + H+ [cytosol] + Pi [cytosol] + 1-Octadeca-Trienoylglycerophosphocholine, Sn1-Lpc (18:3, Delta 9, 12, 15) [extracellular]. Transport of 1-Octadeca-Trienoylglycerophosphocholine, Sn1-Lpc (18:3, Delta 9, 12, 15) (No4), encoded by ATP10A.
- 1-Octadeca-Trienoylglycerophosphocholine, Sn1-Lpc (18:3, Delta 6, 9, 12) [extracellular] → 1-Octadeca-Trienoylglycerophosphocholine, Sn1-Lpc (18:3, Delta 6, 9, 12) [cytosol]. Transport of 1-Octadeca-Trienoylglycerophosphocholine, Sn1-Lpc (18:3, Delta 6, 9, 12), Vescicular, no gene assigned.
- ATP + H2O + 1-Octadeca-Trienoylglycerophosphocholine, Sn1-Lpc (18:3, Delta 6, 9, 12) → pmet_PCHOLN1836_HSABCt in the cytosol. Transport of 1-Octadeca-Trienoylglycerophosphocholine, Sn1-Lpc (18:3, Delta 6, 9, 12) (arm), encoded by ATP8B1 or ATP8B2 or ABCA1 or ATP10A.
- 2.1786e-06 prot_O43520 [extracellular] + pmet_PCHOLN1836_HSABCt [cytosol] → ADP [cytosol] + H+ [cytosol] + Pi [cytosol] + 1-Octadeca-Trienoylglycerophosphocholine, Sn1-Lpc (18:3, Delta 6, 9, 12) [extracellular]. Transport of 1-Octadeca-Trienoylglycerophosphocholine, Sn1-Lpc (18:3, Delta 6, 9, 12) (No1), encoded by ATP8B1.
- 2.1786e-06 prot_P98198 [extracellular] + pmet_PCHOLN1836_HSABCt [cytosol] → ADP [cytosol] + H+ [cytosol] + Pi [cytosol] + 1-Octadeca-Trienoylglycerophosphocholine, Sn1-Lpc (18:3, Delta 6, 9, 12) [extracellular]. Transport of 1-Octadeca-Trienoylglycerophosphocholine, Sn1-Lpc (18:3, Delta 6, 9, 12) (No2), encoded by ATP8B2.
- 2.1786e-06 prot_O95477 [extracellular] + pmet_PCHOLN1836_HSABCt [cytosol] → ADP [cytosol] + H+ [cytosol] + Pi [cytosol] + 1-Octadeca-Trienoylglycerophosphocholine, Sn1-Lpc (18:3, Delta 6, 9, 12) [extracellular]. Transport of 1-Octadeca-Trienoylglycerophosphocholine, Sn1-Lpc (18:3, Delta 6, 9, 12) (No3), encoded by ABCA1.
- 2.1786e-06 prot_O60312 [extracellular] + pmet_PCHOLN1836_HSABCt [cytosol] → ADP [cytosol] + H+ [cytosol] + Pi [cytosol] + 1-Octadeca-Trienoylglycerophosphocholine, Sn1-Lpc (18:3, Delta 6, 9, 12) [extracellular]. Transport of 1-Octadeca-Trienoylglycerophosphocholine, Sn1-Lpc (18:3, Delta 6, 9, 12) (No4), encoded by ATP10A.
- 1-Nonadecanoylglycerophosphocholine, Sn1-Lpc (19:0) [extracellular] → 1-Nonadecanoylglycerophosphocholine, Sn1-Lpc (19:0) [cytosol]. Transport of 1-NoNADecanoylglycerophosphocholine, Sn1-Lpc (19:0), Vescicular (EC 3.6.3.44, 3.6.3.1), no gene assigned.
- ATP + H2O + 1-Nonadecanoylglycerophosphocholine, Sn1-Lpc (19:0) → pmet_PCHOLN19_HSABCt in the cytosol. Transport of 1-NoNADecanoylglycerophosphocholine, Sn1-Lpc (19:0) (arm), encoded by ATP8B1 or ATP8B2 or ABCA1 or ATP10A.
- 2.1786e-06 prot_O43520 [extracellular] + pmet_PCHOLN19_HSABCt [cytosol] → ADP [cytosol] + H+ [cytosol] + Pi [cytosol] + 1-Nonadecanoylglycerophosphocholine, Sn1-Lpc (19:0) [extracellular]. Transport of 1-NoNADecanoylglycerophosphocholine, Sn1-Lpc (19:0) (No1), encoded by ATP8B1.
- 2.1786e-06 prot_P98198 [extracellular] + pmet_PCHOLN19_HSABCt [cytosol] → ADP [cytosol] + H+ [cytosol] + Pi [cytosol] + 1-Nonadecanoylglycerophosphocholine, Sn1-Lpc (19:0) [extracellular]. Transport of 1-NoNADecanoylglycerophosphocholine, Sn1-Lpc (19:0) (No2), encoded by ATP8B2.
- 2.1786e-06 prot_O95477 [extracellular] + pmet_PCHOLN19_HSABCt [cytosol] → ADP [cytosol] + H+ [cytosol] + Pi [cytosol] + 1-Nonadecanoylglycerophosphocholine, Sn1-Lpc (19:0) [extracellular]. Transport of 1-NoNADecanoylglycerophosphocholine, Sn1-Lpc (19:0) (No3), encoded by ABCA1.
- 2.1786e-06 prot_O60312 [extracellular] + pmet_PCHOLN19_HSABCt [cytosol] → ADP [cytosol] + H+ [cytosol] + Pi [cytosol] + 1-Nonadecanoylglycerophosphocholine, Sn1-Lpc (19:0) [extracellular]. Transport of 1-NoNADecanoylglycerophosphocholine, Sn1-Lpc (19:0) (No4), encoded by ATP10A.
- 1-Eicosenoylglycerophosphocholine (Delta 11) ,Sn1-Lpc (20:1) [extracellular] → 1-Eicosenoylglycerophosphocholine (Delta 11) ,Sn1-Lpc (20:1) [cytosol]. Transport of 1-Eicosenoylglycerophosphocholine (Delta 11) , Sn1-Lpc (20:1), Vescicular (EC 3.6.3.44, 3.6.3.1), no gene assigned.
- ATP + H2O + 1-Eicosenoylglycerophosphocholine (Delta 11) ,Sn1-Lpc (20:1) → pmet_PCHOLN201_HSABCt in the cytosol. Transport of 1-Eicosenoylglycerophosphocholine (Delta 11) , Sn1-Lpc (20:1) (arm), encoded by ATP8B1 or ATP8B2 or ABCA1 or ATP10A.
- 2.1786e-06 prot_O43520 [extracellular] + pmet_PCHOLN201_HSABCt [cytosol] → ADP [cytosol] + H+ [cytosol] + Pi [cytosol] + 1-Eicosenoylglycerophosphocholine (Delta 11) ,Sn1-Lpc (20:1) [extracellular]. Transport of 1-Eicosenoylglycerophosphocholine (Delta 11) , Sn1-Lpc (20:1) (No1), encoded by ATP8B1.
- 2.1786e-06 prot_P98198 [extracellular] + pmet_PCHOLN201_HSABCt [cytosol] → ADP [cytosol] + H+ [cytosol] + Pi [cytosol] + 1-Eicosenoylglycerophosphocholine (Delta 11) ,Sn1-Lpc (20:1) [extracellular]. Transport of 1-Eicosenoylglycerophosphocholine (Delta 11) , Sn1-Lpc (20:1) (No2), encoded by ATP8B2.
- 2.1786e-06 prot_O95477 [extracellular] + pmet_PCHOLN201_HSABCt [cytosol] → ADP [cytosol] + H+ [cytosol] + Pi [cytosol] + 1-Eicosenoylglycerophosphocholine (Delta 11) ,Sn1-Lpc (20:1) [extracellular]. Transport of 1-Eicosenoylglycerophosphocholine (Delta 11) , Sn1-Lpc (20:1) (No3), encoded by ABCA1.
- 2.1786e-06 prot_O60312 [extracellular] + pmet_PCHOLN201_HSABCt [cytosol] → ADP [cytosol] + H+ [cytosol] + Pi [cytosol] + 1-Eicosenoylglycerophosphocholine (Delta 11) ,Sn1-Lpc (20:1) [extracellular]. Transport of 1-Eicosenoylglycerophosphocholine (Delta 11) , Sn1-Lpc (20:1) (No4), encoded by ATP10A.
- 1-Dihomo-Linolenoylglycerophosphocholine (20:3, Delta 8, 11, 14), Lysopc A C20:3 [extracellular] → 1-Dihomo-Linolenoylglycerophosphocholine (20:3, Delta 8, 11, 14), Lysopc A C20:3 [cytosol]. Transport of 1-Dihomo-Linolenoylglycerophosphocholine (20:3, Delta 8, 11, 14), Lysopc A C20:3, Vescicular (EC 3.6.3.44, 3.6.3.1), no gene assigned.
- ATP + H2O + 1-Dihomo-Linolenoylglycerophosphocholine (20:3, Delta 8, 11, 14), Lysopc A C20:3 → pmet_PCHOLN203_HSABCt in the cytosol. Transport of 1-Dihomo-Linolenoylglycerophosphocholine (20:3, Delta 8, 11, 14), Lysopc A C20:3 (arm), encoded by ATP8B1 or ATP8B2 or ABCA1 or ATP10A.
- 2.1786e-06 prot_O43520 [extracellular] + pmet_PCHOLN203_HSABCt [cytosol] → ADP [cytosol] + H+ [cytosol] + Pi [cytosol] + 1-Dihomo-Linolenoylglycerophosphocholine (20:3, Delta 8, 11, 14), Lysopc A C20:3 [extracellular]. Transport of 1-Dihomo-Linolenoylglycerophosphocholine (20:3, Delta 8, 11, 14), Lysopc A C20:3 (No1), encoded by ATP8B1.
- 2.1786e-06 prot_P98198 [extracellular] + pmet_PCHOLN203_HSABCt [cytosol] → ADP [cytosol] + H+ [cytosol] + Pi [cytosol] + 1-Dihomo-Linolenoylglycerophosphocholine (20:3, Delta 8, 11, 14), Lysopc A C20:3 [extracellular]. Transport of 1-Dihomo-Linolenoylglycerophosphocholine (20:3, Delta 8, 11, 14), Lysopc A C20:3 (No2), encoded by ATP8B2.
- 2.1786e-06 prot_O95477 [extracellular] + pmet_PCHOLN203_HSABCt [cytosol] → ADP [cytosol] + H+ [cytosol] + Pi [cytosol] + 1-Dihomo-Linolenoylglycerophosphocholine (20:3, Delta 8, 11, 14), Lysopc A C20:3 [extracellular]. Transport of 1-Dihomo-Linolenoylglycerophosphocholine (20:3, Delta 8, 11, 14), Lysopc A C20:3 (No3), encoded by ABCA1.
- 2.1786e-06 prot_O60312 [extracellular] + pmet_PCHOLN203_HSABCt [cytosol] → ADP [cytosol] + H+ [cytosol] + Pi [cytosol] + 1-Dihomo-Linolenoylglycerophosphocholine (20:3, Delta 8, 11, 14), Lysopc A C20:3 [extracellular]. Transport of 1-Dihomo-Linolenoylglycerophosphocholine (20:3, Delta 8, 11, 14), Lysopc A C20:3 (No4), encoded by ATP10A.
- 1-Eicosatetraenoylglycerophosphocholine (Delta 8, 11, 14, 17), Sn1-Lpc (20:4) [extracellular] → 1-Eicosatetraenoylglycerophosphocholine (Delta 8, 11, 14, 17), Sn1-Lpc (20:4) [cytosol]. Transport of 1-Eicosatetraenoylglycerophosphocholine (Delta 8, 11, 14, 17), Sn1-Lpc (20:4), Vescicular (EC 3.6.3.44, 3.6.3.1), no gene assigned.
- ATP + H2O + 1-Eicosatetraenoylglycerophosphocholine (Delta 8, 11, 14, 17), Sn1-Lpc (20:4) → pmet_PCHOLN204_HSABCt in the cytosol. Transport of 1-Eicosatetraenoylglycerophosphocholine (Delta 8, 11, 14, 17), Sn1-Lpc (20:4) (arm), encoded by ATP8B1 or ATP8B2 or ABCA1 or ATP10A.
- 2.1786e-06 prot_O43520 [extracellular] + pmet_PCHOLN204_HSABCt [cytosol] → ADP [cytosol] + H+ [cytosol] + Pi [cytosol] + 1-Eicosatetraenoylglycerophosphocholine (Delta 8, 11, 14, 17), Sn1-Lpc (20:4) [extracellular]. Transport of 1-Eicosatetraenoylglycerophosphocholine (Delta 8, 11, 14, 17), Sn1-Lpc (20:4) (No1), encoded by ATP8B1.
- 2.1786e-06 prot_P98198 [extracellular] + pmet_PCHOLN204_HSABCt [cytosol] → ADP [cytosol] + H+ [cytosol] + Pi [cytosol] + 1-Eicosatetraenoylglycerophosphocholine (Delta 8, 11, 14, 17), Sn1-Lpc (20:4) [extracellular]. Transport of 1-Eicosatetraenoylglycerophosphocholine (Delta 8, 11, 14, 17), Sn1-Lpc (20:4) (No2), encoded by ATP8B2.
- 2.1786e-06 prot_O95477 [extracellular] + pmet_PCHOLN204_HSABCt [cytosol] → ADP [cytosol] + H+ [cytosol] + Pi [cytosol] + 1-Eicosatetraenoylglycerophosphocholine (Delta 8, 11, 14, 17), Sn1-Lpc (20:4) [extracellular]. Transport of 1-Eicosatetraenoylglycerophosphocholine (Delta 8, 11, 14, 17), Sn1-Lpc (20:4) (No3), encoded by ABCA1.
- 2.1786e-06 prot_O60312 [extracellular] + pmet_PCHOLN204_HSABCt [cytosol] → ADP [cytosol] + H+ [cytosol] + Pi [cytosol] + 1-Eicosatetraenoylglycerophosphocholine (Delta 8, 11, 14, 17), Sn1-Lpc (20:4) [extracellular]. Transport of 1-Eicosatetraenoylglycerophosphocholine (Delta 8, 11, 14, 17), Sn1-Lpc (20:4) (No4), encoded by ATP10A.
- 1-Eicosapentenoylglycerophosphocholine (Delta 5, 8, 11, 14, 17), Sn1-Lpc (20:5) [extracellular] → 1-Eicosapentenoylglycerophosphocholine (Delta 5, 8, 11, 14, 17), Sn1-Lpc (20:5) [cytosol]. Transport of 1-Eicosapentenoylglycerophosphocholine (Delta 5, 8, 11, 14, 17), Sn1-Lpc (20:5), Vescicular (EC 3.6.3.44, 3.6.3.1), no gene assigned.
- ATP + H2O + 1-Eicosapentenoylglycerophosphocholine (Delta 5, 8, 11, 14, 17), Sn1-Lpc (20:5) → pmet_PCHOLN205_HSABCt in the cytosol. Transport of 1-Eicosapentenoylglycerophosphocholine (Delta 5, 8, 11, 14, 17), Sn1-Lpc (20:5) (arm), encoded by ATP8B1 or ATP8B2 or ABCA1 or ATP10A.
- 2.1786e-06 prot_O43520 [extracellular] + pmet_PCHOLN205_HSABCt [cytosol] → ADP [cytosol] + H+ [cytosol] + Pi [cytosol] + 1-Eicosapentenoylglycerophosphocholine (Delta 5, 8, 11, 14, 17), Sn1-Lpc (20:5) [extracellular]. Transport of 1-Eicosapentenoylglycerophosphocholine (Delta 5, 8, 11, 14, 17), Sn1-Lpc (20:5) (No1), encoded by ATP8B1.
- 2.1786e-06 prot_P98198 [extracellular] + pmet_PCHOLN205_HSABCt [cytosol] → ADP [cytosol] + H+ [cytosol] + Pi [cytosol] + 1-Eicosapentenoylglycerophosphocholine (Delta 5, 8, 11, 14, 17), Sn1-Lpc (20:5) [extracellular]. Transport of 1-Eicosapentenoylglycerophosphocholine (Delta 5, 8, 11, 14, 17), Sn1-Lpc (20:5) (No2), encoded by ATP8B2.
- 2.1786e-06 prot_O95477 [extracellular] + pmet_PCHOLN205_HSABCt [cytosol] → ADP [cytosol] + H+ [cytosol] + Pi [cytosol] + 1-Eicosapentenoylglycerophosphocholine (Delta 5, 8, 11, 14, 17), Sn1-Lpc (20:5) [extracellular]. Transport of 1-Eicosapentenoylglycerophosphocholine (Delta 5, 8, 11, 14, 17), Sn1-Lpc (20:5) (No3), encoded by ABCA1.
- 2.1786e-06 prot_O60312 [extracellular] + pmet_PCHOLN205_HSABCt [cytosol] → ADP [cytosol] + H+ [cytosol] + Pi [cytosol] + 1-Eicosapentenoylglycerophosphocholine (Delta 5, 8, 11, 14, 17), Sn1-Lpc (20:5) [extracellular]. Transport of 1-Eicosapentenoylglycerophosphocholine (Delta 5, 8, 11, 14, 17), Sn1-Lpc (20:5) (No4), encoded by ATP10A.
- 1-Docosatetraenoylglycerophosphocholine (Delta 7, 10, 13, 16), Sn1-Lpc (22:4) [extracellular] → 1-Docosatetraenoylglycerophosphocholine (Delta 7, 10, 13, 16), Sn1-Lpc (22:4) [cytosol]. Transport of 1-Docosatetraenoylglycerophosphocholine (Delta 7, 10, 13, 16), Sn1-Lpc (22:4), Vescicular (EC 3.6.3.44, 3.6.3.1), no gene assigned.
- ATP + H2O + 1-Docosatetraenoylglycerophosphocholine (Delta 7, 10, 13, 16), Sn1-Lpc (22:4) → pmet_PCHOLN224_HSABCt in the cytosol. Transport of 1-Docosatetraenoylglycerophosphocholine (Delta 7, 10, 13, 16), Sn1-Lpc (22:4) (arm), encoded by ATP8B1 or ATP8B2 or ABCA1 or ATP10A.
- 2.1786e-06 prot_O43520 [extracellular] + pmet_PCHOLN224_HSABCt [cytosol] → ADP [cytosol] + H+ [cytosol] + Pi [cytosol] + 1-Docosatetraenoylglycerophosphocholine (Delta 7, 10, 13, 16), Sn1-Lpc (22:4) [extracellular]. Transport of 1-Docosatetraenoylglycerophosphocholine (Delta 7, 10, 13, 16), Sn1-Lpc (22:4) (No1), encoded by ATP8B1.
- 2.1786e-06 prot_P98198 [extracellular] + pmet_PCHOLN224_HSABCt [cytosol] → ADP [cytosol] + H+ [cytosol] + Pi [cytosol] + 1-Docosatetraenoylglycerophosphocholine (Delta 7, 10, 13, 16), Sn1-Lpc (22:4) [extracellular]. Transport of 1-Docosatetraenoylglycerophosphocholine (Delta 7, 10, 13, 16), Sn1-Lpc (22:4) (No2), encoded by ATP8B2.
- 2.1786e-06 prot_O95477 [extracellular] + pmet_PCHOLN224_HSABCt [cytosol] → ADP [cytosol] + H+ [cytosol] + Pi [cytosol] + 1-Docosatetraenoylglycerophosphocholine (Delta 7, 10, 13, 16), Sn1-Lpc (22:4) [extracellular]. Transport of 1-Docosatetraenoylglycerophosphocholine (Delta 7, 10, 13, 16), Sn1-Lpc (22:4) (No3), encoded by ABCA1.
- 2.1786e-06 prot_O60312 [extracellular] + pmet_PCHOLN224_HSABCt [cytosol] → ADP [cytosol] + H+ [cytosol] + Pi [cytosol] + 1-Docosatetraenoylglycerophosphocholine (Delta 7, 10, 13, 16), Sn1-Lpc (22:4) [extracellular]. Transport of 1-Docosatetraenoylglycerophosphocholine (Delta 7, 10, 13, 16), Sn1-Lpc (22:4) (No4), encoded by ATP10A.
- 1-Docosapentenoylglycerophosphocholine (Delta 7, 10, 13, 16, 19), Sn1-Lpc (22:5)-W3 [extracellular] → 1-Docosapentenoylglycerophosphocholine (Delta 7, 10, 13, 16, 19), Sn1-Lpc (22:5)-W3 [cytosol]. Transport of 1-Docosapentenoylglycerophosphocholine (Delta 7, 10, 13, 16, 19), Sn1-Lpc (22:5)-W3, Vescicular (EC 3.6.3.44, 3.6.3.1), no gene assigned.
- ATP + H2O + 1-Docosapentenoylglycerophosphocholine (Delta 7, 10, 13, 16, 19), Sn1-Lpc (22:5)-W3 → pmet_PCHOLN225_HSABCt in the cytosol. Transport of 1-Docosapentenoylglycerophosphocholine (Delta 7, 10, 13, 16, 19), Sn1-Lpc (22:5)-W3 (arm), encoded by ATP8B1 or ATP8B2 or ABCA1 or ATP10A.
- 2.1786e-06 prot_O43520 [extracellular] + pmet_PCHOLN225_HSABCt [cytosol] → ADP [cytosol] + H+ [cytosol] + Pi [cytosol] + 1-Docosapentenoylglycerophosphocholine (Delta 7, 10, 13, 16, 19), Sn1-Lpc (22:5)-W3 [extracellular]. Transport of 1-Docosapentenoylglycerophosphocholine (Delta 7, 10, 13, 16, 19), Sn1-Lpc (22:5)-W3 (No1), encoded by ATP8B1.
- 2.1786e-06 prot_P98198 [extracellular] + pmet_PCHOLN225_HSABCt [cytosol] → ADP [cytosol] + H+ [cytosol] + Pi [cytosol] + 1-Docosapentenoylglycerophosphocholine (Delta 7, 10, 13, 16, 19), Sn1-Lpc (22:5)-W3 [extracellular]. Transport of 1-Docosapentenoylglycerophosphocholine (Delta 7, 10, 13, 16, 19), Sn1-Lpc (22:5)-W3 (No2), encoded by ATP8B2.
- 2.1786e-06 prot_O95477 [extracellular] + pmet_PCHOLN225_HSABCt [cytosol] → ADP [cytosol] + H+ [cytosol] + Pi [cytosol] + 1-Docosapentenoylglycerophosphocholine (Delta 7, 10, 13, 16, 19), Sn1-Lpc (22:5)-W3 [extracellular]. Transport of 1-Docosapentenoylglycerophosphocholine (Delta 7, 10, 13, 16, 19), Sn1-Lpc (22:5)-W3 (No3), encoded by ABCA1.
- 2.1786e-06 prot_O60312 [extracellular] + pmet_PCHOLN225_HSABCt [cytosol] → ADP [cytosol] + H+ [cytosol] + Pi [cytosol] + 1-Docosapentenoylglycerophosphocholine (Delta 7, 10, 13, 16, 19), Sn1-Lpc (22:5)-W3 [extracellular]. Transport of 1-Docosapentenoylglycerophosphocholine (Delta 7, 10, 13, 16, 19), Sn1-Lpc (22:5)-W3 (No4), encoded by ATP10A.
- 1-Docosapentenoylglycerophosphocholine (Delta 4, 7, 10, 13, 16), Sn1-Lpc (22:5)-W6 [extracellular] → 1-Docosapentenoylglycerophosphocholine (Delta 4, 7, 10, 13, 16), Sn1-Lpc (22:5)-W6 [cytosol]. Transport of 1-Docosapentenoylglycerophosphocholine (Delta 4, 7, 10, 13, 16), Sn1-Lpc (22:5)-W6, Vescicular (EC 3.6.3.44, 3.6.3.1), no gene assigned.
- ATP + H2O + 1-Docosapentenoylglycerophosphocholine (Delta 4, 7, 10, 13, 16), Sn1-Lpc (22:5)-W6 → pmet_PCHOLN2254_HSABCt in the cytosol. Transport of 1-Docosapentenoylglycerophosphocholine (Delta 4, 7, 10, 13, 16), Sn1-Lpc (22:5)-W6 (arm), encoded by ATP8B1 or ATP8B2 or ABCA1 or ATP10A.
- 2.1786e-06 prot_O43520 [extracellular] + pmet_PCHOLN2254_HSABCt [cytosol] → ADP [cytosol] + H+ [cytosol] + Pi [cytosol] + 1-Docosapentenoylglycerophosphocholine (Delta 4, 7, 10, 13, 16), Sn1-Lpc (22:5)-W6 [extracellular]. Transport of 1-Docosapentenoylglycerophosphocholine (Delta 4, 7, 10, 13, 16), Sn1-Lpc (22:5)-W6 (No1), encoded by ATP8B1.
- 2.1786e-06 prot_P98198 [extracellular] + pmet_PCHOLN2254_HSABCt [cytosol] → ADP [cytosol] + H+ [cytosol] + Pi [cytosol] + 1-Docosapentenoylglycerophosphocholine (Delta 4, 7, 10, 13, 16), Sn1-Lpc (22:5)-W6 [extracellular]. Transport of 1-Docosapentenoylglycerophosphocholine (Delta 4, 7, 10, 13, 16), Sn1-Lpc (22:5)-W6 (No2), encoded by ATP8B2.
- 2.1786e-06 prot_O95477 [extracellular] + pmet_PCHOLN2254_HSABCt [cytosol] → ADP [cytosol] + H+ [cytosol] + Pi [cytosol] + 1-Docosapentenoylglycerophosphocholine (Delta 4, 7, 10, 13, 16), Sn1-Lpc (22:5)-W6 [extracellular]. Transport of 1-Docosapentenoylglycerophosphocholine (Delta 4, 7, 10, 13, 16), Sn1-Lpc (22:5)-W6 (No3), encoded by ABCA1.
- 2.1786e-06 prot_O60312 [extracellular] + pmet_PCHOLN2254_HSABCt [cytosol] → ADP [cytosol] + H+ [cytosol] + Pi [cytosol] + 1-Docosapentenoylglycerophosphocholine (Delta 4, 7, 10, 13, 16), Sn1-Lpc (22:5)-W6 [extracellular]. Transport of 1-Docosapentenoylglycerophosphocholine (Delta 4, 7, 10, 13, 16), Sn1-Lpc (22:5)-W6 (No4), encoded by ATP10A.
- 1-Docosahexenoylglycerophosphocholine (Delta 4, 7, 10, 13, 16, 19), Sn1-Lpc (22:6) [extracellular] → 1-Docosahexenoylglycerophosphocholine (Delta 4, 7, 10, 13, 16, 19), Sn1-Lpc (22:6) [cytosol]. Transport of 1-Docosahexenoylglycerophosphocholine (Delta 4, 7, 10, 13, 16, 19), Sn1-Lpc (22:6), Vescicular (EC 3.6.3.44, 3.6.3.1), no gene assigned.
- ATP + H2O + 1-Docosahexenoylglycerophosphocholine (Delta 4, 7, 10, 13, 16, 19), Sn1-Lpc (22:6) → pmet_PCHLN225_HSABCt in the cytosol. Transport of 1-Docosahexenoylglycerophosphocholine (Delta 4, 7, 10, 13, 16, 19), Sn1-Lpc (22:6) (arm), encoded by ATP8B1 or ATP8B2 or ABCA1 or ATP10A.
- 2.1786e-06 prot_O43520 [extracellular] + pmet_PCHLN225_HSABCt [cytosol] → ADP [cytosol] + H+ [cytosol] + Pi [cytosol] + 1-Docosahexenoylglycerophosphocholine (Delta 4, 7, 10, 13, 16, 19), Sn1-Lpc (22:6) [extracellular]. Transport of 1-Docosahexenoylglycerophosphocholine (Delta 4, 7, 10, 13, 16, 19), Sn1-Lpc (22:6) (No1), encoded by ATP8B1.
- 2.1786e-06 prot_P98198 [extracellular] + pmet_PCHLN225_HSABCt [cytosol] → ADP [cytosol] + H+ [cytosol] + Pi [cytosol] + 1-Docosahexenoylglycerophosphocholine (Delta 4, 7, 10, 13, 16, 19), Sn1-Lpc (22:6) [extracellular]. Transport of 1-Docosahexenoylglycerophosphocholine (Delta 4, 7, 10, 13, 16, 19), Sn1-Lpc (22:6) (No2), encoded by ATP8B2.
- 2.1786e-06 prot_O95477 [extracellular] + pmet_PCHLN225_HSABCt [cytosol] → ADP [cytosol] + H+ [cytosol] + Pi [cytosol] + 1-Docosahexenoylglycerophosphocholine (Delta 4, 7, 10, 13, 16, 19), Sn1-Lpc (22:6) [extracellular]. Transport of 1-Docosahexenoylglycerophosphocholine (Delta 4, 7, 10, 13, 16, 19), Sn1-Lpc (22:6) (No3), encoded by ABCA1.
- 2.1786e-06 prot_O60312 [extracellular] + pmet_PCHLN225_HSABCt [cytosol] → ADP [cytosol] + H+ [cytosol] + Pi [cytosol] + 1-Docosahexenoylglycerophosphocholine (Delta 4, 7, 10, 13, 16, 19), Sn1-Lpc (22:6) [extracellular]. Transport of 1-Docosahexenoylglycerophosphocholine (Delta 4, 7, 10, 13, 16, 19), Sn1-Lpc (22:6) (No4), encoded by ATP10A.
- 1-Lignocericylglycerophosphocholine (24:0), Lysopc A C24 [extracellular] → 1-Lignocericylglycerophosphocholine (24:0), Lysopc A C24 [cytosol]. Transport of 1-Lignocericylglycerophosphocholine (24:0), Lysopc A C24, Vescicular (EC 3.6.3.44, 3.6.3.1), no gene assigned.
- ATP + H2O + 1-Lignocericylglycerophosphocholine (24:0), Lysopc A C24 → pmet_PCHOLN264_HSABCt in the cytosol. Transport of 1-Lignocericylglycerophosphocholine (24:0), Lysopc A C24 (arm), encoded by ATP8B1 or ATP8B2 or ABCA1 or ATP10A.
- 2.1786e-06 prot_O43520 [extracellular] + pmet_PCHOLN264_HSABCt [cytosol] → ADP [cytosol] + H+ [cytosol] + Pi [cytosol] + 1-Lignocericylglycerophosphocholine (24:0), Lysopc A C24 [extracellular]. Transport of 1-Lignocericylglycerophosphocholine (24:0), Lysopc A C24 (No1), encoded by ATP8B1.
- 2.1786e-06 prot_P98198 [extracellular] + pmet_PCHOLN264_HSABCt [cytosol] → ADP [cytosol] + H+ [cytosol] + Pi [cytosol] + 1-Lignocericylglycerophosphocholine (24:0), Lysopc A C24 [extracellular]. Transport of 1-Lignocericylglycerophosphocholine (24:0), Lysopc A C24 (No2), encoded by ATP8B2.
- 2.1786e-06 prot_O95477 [extracellular] + pmet_PCHOLN264_HSABCt [cytosol] → ADP [cytosol] + H+ [cytosol] + Pi [cytosol] + 1-Lignocericylglycerophosphocholine (24:0), Lysopc A C24 [extracellular]. Transport of 1-Lignocericylglycerophosphocholine (24:0), Lysopc A C24 (No3), encoded by ABCA1.
- 2.1786e-06 prot_O60312 [extracellular] + pmet_PCHOLN264_HSABCt [cytosol] → ADP [cytosol] + H+ [cytosol] + Pi [cytosol] + 1-Lignocericylglycerophosphocholine (24:0), Lysopc A C24 [extracellular]. Transport of 1-Lignocericylglycerophosphocholine (24:0), Lysopc A C24 (No4), encoded by ATP10A.
- 1-Oleoylglycerophosphocholine (Delta 9) [extracellular] → 1-Oleoylglycerophosphocholine (Delta 9) [cytosol]. Transport of 1-Oleoylglycerophosphocholine (Delta 9), Vescicular (EC 3.6.3.44, 3.6.3.1), no gene assigned.
- ATP + H2O + 1-Oleoylglycerophosphocholine (Delta 9) → pmet_PCHOLOLE_HSABCt in the cytosol. Transport of 1-Oleoylglycerophosphocholine (Delta 9) (arm), encoded by ATP8B1 or ATP8B2 or ABCA1 or ATP10A.
- 2.1786e-06 prot_O43520 [extracellular] + pmet_PCHOLOLE_HSABCt [cytosol] → ADP [cytosol] + H+ [cytosol] + Pi [cytosol] + 1-Oleoylglycerophosphocholine (Delta 9) [extracellular]. Transport of 1-Oleoylglycerophosphocholine (Delta 9) (No1), encoded by ATP8B1.
- 2.1786e-06 prot_P98198 [extracellular] + pmet_PCHOLOLE_HSABCt [cytosol] → ADP [cytosol] + H+ [cytosol] + Pi [cytosol] + 1-Oleoylglycerophosphocholine (Delta 9) [extracellular]. Transport of 1-Oleoylglycerophosphocholine (Delta 9) (No2), encoded by ATP8B2.
- 2.1786e-06 prot_O95477 [extracellular] + pmet_PCHOLOLE_HSABCt [cytosol] → ADP [cytosol] + H+ [cytosol] + Pi [cytosol] + 1-Oleoylglycerophosphocholine (Delta 9) [extracellular]. Transport of 1-Oleoylglycerophosphocholine (Delta 9) (No3), encoded by ABCA1.
- 2.1786e-06 prot_O60312 [extracellular] + pmet_PCHOLOLE_HSABCt [cytosol] → ADP [cytosol] + H+ [cytosol] + Pi [cytosol] + 1-Oleoylglycerophosphocholine (Delta 9) [extracellular]. Transport of 1-Oleoylglycerophosphocholine (Delta 9) (No4), encoded by ATP10A.
- 1-Palmitoylglycerophosphocholine [extracellular] → 1-Palmitoylglycerophosphocholine [cytosol]. Transport of 1-Palmitoylglycerophosphocholine, Vescicular (EC 3.6.3.44, 3.6.3.1), no gene assigned.
- ATP + H2O + 1-Palmitoylglycerophosphocholine → pmet_PEPALM_HSASBCt in the cytosol. Transport of 1-Palmitoylglycerophosphocholine (arm), encoded by ATP8B1 or ATP8B2 or ABCA1 or ATP10A.
- 2.1786e-06 prot_O43520 [extracellular] + pmet_PEPALM_HSASBCt [cytosol] → ADP [cytosol] + H+ [cytosol] + Pi [cytosol] + 1-Palmitoylglycerophosphocholine [extracellular]. Transport of 1-Palmitoylglycerophosphocholine (No1), encoded by ATP8B1.
- 2.1786e-06 prot_P98198 [extracellular] + pmet_PEPALM_HSASBCt [cytosol] → ADP [cytosol] + H+ [cytosol] + Pi [cytosol] + 1-Palmitoylglycerophosphocholine [extracellular]. Transport of 1-Palmitoylglycerophosphocholine (No2), encoded by ATP8B2.
- 2.1786e-06 prot_O95477 [extracellular] + pmet_PEPALM_HSASBCt [cytosol] → ADP [cytosol] + H+ [cytosol] + Pi [cytosol] + 1-Palmitoylglycerophosphocholine [extracellular]. Transport of 1-Palmitoylglycerophosphocholine (No3), encoded by ABCA1.
- 2.1786e-06 prot_O60312 [extracellular] + pmet_PEPALM_HSASBCt [cytosol] → ADP [cytosol] + H+ [cytosol] + Pi [cytosol] + 1-Palmitoylglycerophosphocholine [extracellular]. Transport of 1-Palmitoylglycerophosphocholine (No4), encoded by ATP10A.
- 1-Palmitoleoylglycerophosphocholine (Delta 9) [extracellular] → 1-Palmitoleoylglycerophosphocholine (Delta 9) [cytosol]. Transport of 1-Palmitoleoylglycerophosphocholine (Delta 9), Vescicular (EC 3.6.3.44, 3.6.3.1), no gene assigned.
- ATP + H2O + 1-Palmitoleoylglycerophosphocholine (Delta 9) → pmet_PCHOLPALME-HSABCt in the cytosol. Transport of 1-Palmitoleoylglycerophosphocholine (Delta 9) (arm), encoded by ATP8B1 or ATP8B2 or ABCA1 or ATP10A.
- 2.1786e-06 prot_O43520 [extracellular] + pmet_PCHOLPALME-HSABCt [cytosol] → ADP [cytosol] + H+ [cytosol] + Pi [cytosol] + 1-Palmitoleoylglycerophosphocholine (Delta 9) [extracellular]. Transport of 1-Palmitoleoylglycerophosphocholine (Delta 9) (No1), encoded by ATP8B1.
- 2.1786e-06 prot_P98198 [extracellular] + pmet_PCHOLPALME-HSABCt [cytosol] → ADP [cytosol] + H+ [cytosol] + Pi [cytosol] + 1-Palmitoleoylglycerophosphocholine (Delta 9) [extracellular]. Transport of 1-Palmitoleoylglycerophosphocholine (Delta 9) (No2), encoded by ATP8B2.
- 2.1786e-06 prot_O95477 [extracellular] + pmet_PCHOLPALME-HSABCt [cytosol] → ADP [cytosol] + H+ [cytosol] + Pi [cytosol] + 1-Palmitoleoylglycerophosphocholine (Delta 9) [extracellular]. Transport of 1-Palmitoleoylglycerophosphocholine (Delta 9) (No3), encoded by ABCA1.
- 2.1786e-06 prot_O60312 [extracellular] + pmet_PCHOLPALME-HSABCt [cytosol] → ADP [cytosol] + H+ [cytosol] + Pi [cytosol] + 1-Palmitoleoylglycerophosphocholine (Delta 9) [extracellular]. Transport of 1-Palmitoleoylglycerophosphocholine (Delta 9) (No4), encoded by ATP10A.
- 1-Stearoylglycerophosphocholine [extracellular] → 1-Stearoylglycerophosphocholine [cytosol]. Transport of 1-Stearoylglycerophosphocholine, Vescicular (EC 3.6.3.44, 3.6.3.1), no gene assigned.
- ATP + H2O + 1-Stearoylglycerophosphocholine → pmet_PCHOLSTE_HSABCt in the cytosol. Transport of 1-Stearoylglycerophosphocholine (arm), encoded by ATP8B1 or ATP8B2 or ABCA1 or ATP10A.
- 2.1786e-06 prot_O43520 [extracellular] + pmet_PCHOLSTE_HSABCt [cytosol] → ADP [cytosol] + H+ [cytosol] + Pi [cytosol] + 1-Stearoylglycerophosphocholine [extracellular]. Transport of 1-Stearoylglycerophosphocholine (No1), encoded by ATP8B1.
- 2.1786e-06 prot_P98198 [extracellular] + pmet_PCHOLSTE_HSABCt [cytosol] → ADP [cytosol] + H+ [cytosol] + Pi [cytosol] + 1-Stearoylglycerophosphocholine [extracellular]. Transport of 1-Stearoylglycerophosphocholine (No2), encoded by ATP8B2.
- 2.1786e-06 prot_O95477 [extracellular] + pmet_PCHOLSTE_HSABCt [cytosol] → ADP [cytosol] + H+ [cytosol] + Pi [cytosol] + 1-Stearoylglycerophosphocholine [extracellular]. Transport of 1-Stearoylglycerophosphocholine (No3), encoded by ABCA1.
- 2.1786e-06 prot_O60312 [extracellular] + pmet_PCHOLSTE_HSABCt [cytosol] → ADP [cytosol] + H+ [cytosol] + Pi [cytosol] + 1-Stearoylglycerophosphocholine [extracellular]. Transport of 1-Stearoylglycerophosphocholine (No4), encoded by ATP10A.
- 1-Didecanoylglycerophosphoethanolamine (C12:0 Pe) [extracellular] → 1-Didecanoylglycerophosphoethanolamine (C12:0 Pe) [cytosol]. Transport of 1-Didecanoylglycerophosphoethanolamine (C12:0 Pe), Vescicular (EC 3.6.3.44, 3.6.3.1), no gene assigned.
- ATP + H2O + 1-Didecanoylglycerophosphoethanolamine (C12:0 Pe) → pmet_PE12_HSABCt in the cytosol. Transport of 1-Didecanoylglycerophosphoethanolamine (C12:0 Pe) (arm), encoded by ATP11A or ATP11C.
- pmet_PE12_HSABCt [cytosol] + 2.1786e-06 prot_P98196 [extracellular] → ADP [cytosol] + H+ [cytosol] + Pi [cytosol] + 1-Didecanoylglycerophosphoethanolamine (C12:0 Pe) [extracellular]. Transport of 1-Didecanoylglycerophosphoethanolamine (C12:0 Pe) (No1), encoded by ATP11A.
- pmet_PE12_HSABCt [cytosol] + 2.1786e-06 prot_Q8NB49 [extracellular] → ADP [cytosol] + H+ [cytosol] + Pi [cytosol] + 1-Didecanoylglycerophosphoethanolamine (C12:0 Pe) [extracellular]. Transport of 1-Didecanoylglycerophosphoethanolamine (C12:0 Pe) (No2), encoded by ATP11C.
- 1-Tridecanoylglycerophosphoethanolamine (C13:0 Pe) [extracellular] → 1-Tridecanoylglycerophosphoethanolamine (C13:0 Pe) [cytosol]. Transport of 1-Tridecanoylglycerophosphoethanolamine (C13:0 Pe), Vescicular (EC 3.6.3.44, 3.6.3.1), no gene assigned.
- ATP + H2O + 1-Tridecanoylglycerophosphoethanolamine (C13:0 Pe) → pmet_Pe13_HSABCt in the cytosol. Transport of 1-Tridecanoylglycerophosphoethanolamine (C13:0 Pe) (arm), encoded by ATP11A or ATP11C.
- 2.1786e-06 prot_P98196 [extracellular] + pmet_Pe13_HSABCt [cytosol] → ADP [cytosol] + H+ [cytosol] + Pi [cytosol] + 1-Tridecanoylglycerophosphoethanolamine (C13:0 Pe) [extracellular]. Transport of 1-Tridecanoylglycerophosphoethanolamine (C13:0 Pe) (No1), encoded by ATP11A.
- 2.1786e-06 prot_Q8NB49 [extracellular] + pmet_Pe13_HSABCt [cytosol] → ADP [cytosol] + H+ [cytosol] + Pi [cytosol] + 1-Tridecanoylglycerophosphoethanolamine (C13:0 Pe) [extracellular]. Transport of 1-Tridecanoylglycerophosphoethanolamine (C13:0 Pe) (No2), encoded by ATP11C.
- 1-Myristoylglycerophosphoethanolamine (C14:0 Pe) [extracellular] → 1-Myristoylglycerophosphoethanolamine (C14:0 Pe) [cytosol]. Transport of 1-Myristoylglycerophosphoethanolamine (C14:0 Pe), Vescicular (EC 3.6.3.44, 3.6.3.1), no gene assigned.
- ATP + H2O + 1-Myristoylglycerophosphoethanolamine (C14:0 Pe) → pmet_PE14_HSABCt in the cytosol. Transport of 1-Myristoylglycerophosphoethanolamine (C14:0 Pe) (arm), encoded by ATP11A or ATP11C.
- 2.1786e-06 prot_P98196 [extracellular] + pmet_PE14_HSABCt [cytosol] → ADP [cytosol] + H+ [cytosol] + Pi [cytosol] + 1-Myristoylglycerophosphoethanolamine (C14:0 Pe) [extracellular]. Transport of 1-Myristoylglycerophosphoethanolamine (C14:0 Pe) (No1), encoded by ATP11A.
- 2.1786e-06 prot_Q8NB49 [extracellular] + pmet_PE14_HSABCt [cytosol] → ADP [cytosol] + H+ [cytosol] + Pi [cytosol] + 1-Myristoylglycerophosphoethanolamine (C14:0 Pe) [extracellular]. Transport of 1-Myristoylglycerophosphoethanolamine (C14:0 Pe) (No2), encoded by ATP11C.
- 1-Pentadecanoylglycerophosphoethanolamine (C15:0 Pe) [extracellular] → 1-Pentadecanoylglycerophosphoethanolamine (C15:0 Pe) [cytosol]. Transport of 1-Pentadecanoylglycerophosphoethanolamine (C15:0 Pe), Vescicular (EC 3.6.3.44, 3.6.3.1), no gene assigned.
- ATP + H2O + 1-Pentadecanoylglycerophosphoethanolamine (C15:0 Pe) → pmet_PE15_HSABCt in the cytosol. Transport of 1-Pentadecanoylglycerophosphoethanolamine (C15:0 Pe) (arm), encoded by ATP11A or ATP11C.
- 2.1786e-06 prot_P98196 [extracellular] + pmet_PE15_HSABCt [cytosol] → ADP [cytosol] + H+ [cytosol] + Pi [cytosol] + 1-Pentadecanoylglycerophosphoethanolamine (C15:0 Pe) [extracellular]. Transport of 1-Pentadecanoylglycerophosphoethanolamine (C15:0 Pe) (No1), encoded by ATP11A.
- 2.1786e-06 prot_Q8NB49 [extracellular] + pmet_PE15_HSABCt [cytosol] → ADP [cytosol] + H+ [cytosol] + Pi [cytosol] + 1-Pentadecanoylglycerophosphoethanolamine (C15:0 Pe) [extracellular]. Transport of 1-Pentadecanoylglycerophosphoethanolamine (C15:0 Pe) (No2), encoded by ATP11C.
- 1-Hexadecenoylglycerophosphoethanolamine (C16:1 Pe, Delta 9) [extracellular] → 1-Hexadecenoylglycerophosphoethanolamine (C16:1 Pe, Delta 9) [cytosol]. Transport of 1-Hexadecenoylglycerophosphoethanolamine (C16:1 Pe, Delta 9), Vescicular (EC 3.6.3.44, 3.6.3.1), no gene assigned.
- ATP + H2O + 1-Hexadecenoylglycerophosphoethanolamine (C16:1 Pe, Delta 9) → pmet_PE161_HSABCt in the cytosol. Transport of 1-Hexadecenoylglycerophosphoethanolamine (C16:1 Pe, Delta 9) (arm), encoded by ATP11A or ATP11C.
- 2.1786e-06 prot_P98196 [extracellular] + pmet_PE161_HSABCt [cytosol] → ADP [cytosol] + H+ [cytosol] + Pi [cytosol] + 1-Hexadecenoylglycerophosphoethanolamine (C16:1 Pe, Delta 9) [extracellular]. Transport of 1-Hexadecenoylglycerophosphoethanolamine (C16:1 Pe, Delta 9) (No1), encoded by ATP11A.
- 2.1786e-06 prot_Q8NB49 [extracellular] + pmet_PE161_HSABCt [cytosol] → ADP [cytosol] + H+ [cytosol] + Pi [cytosol] + 1-Hexadecenoylglycerophosphoethanolamine (C16:1 Pe, Delta 9) [extracellular]. Transport of 1-Hexadecenoylglycerophosphoethanolamine (C16:1 Pe, Delta 9) (No2), encoded by ATP11C.
- 1-Heptadecanoylglycerophosphoethanolamine (C17:0 Pe) [extracellular] → 1-Heptadecanoylglycerophosphoethanolamine (C17:0 Pe) [cytosol]. Transport of 1-Heptadecanoylglycerophosphoethanolamine (C17:0 Pe), Vescicular (EC 3.6.3.44, 3.6.3.1), no gene assigned.
- ATP + H2O + 1-Heptadecanoylglycerophosphoethanolamine (C17:0 Pe) → pmet_PE17_HSABCt in the cytosol. Transport of 1-Heptadecanoylglycerophosphoethanolamine (C17:0 Pe) (arm), encoded by ATP11A or ATP11C.
- 2.1786e-06 prot_P98196 [extracellular] + pmet_PE17_HSABCt [cytosol] → ADP [cytosol] + H+ [cytosol] + Pi [cytosol] + 1-Heptadecanoylglycerophosphoethanolamine (C17:0 Pe) [extracellular]. Transport of 1-Heptadecanoylglycerophosphoethanolamine (C17:0 Pe) (No1), encoded by ATP11A.
- 2.1786e-06 prot_Q8NB49 [extracellular] + pmet_PE17_HSABCt [cytosol] → ADP [cytosol] + H+ [cytosol] + Pi [cytosol] + 1-Heptadecanoylglycerophosphoethanolamine (C17:0 Pe) [extracellular]. Transport of 1-Heptadecanoylglycerophosphoethanolamine (C17:0 Pe) (No2), encoded by ATP11C.
- 1-Eicosatrienoylglycerophosphoethanolamine (Delta 11, 14, 17), Lpe (20:3) [extracellular] → 1-Eicosatrienoylglycerophosphoethanolamine (Delta 11, 14, 17), Lpe (20:3) [cytosol]. 1-Eicosatrienoylglycerophosphoethanolamine (Delta 11, 14, 17), Lpe (20:3), Vescicular (EC 3.6.3.44, 3.6.3.1), no gene assigned.
- ATP + H2O + 1-Eicosatrienoylglycerophosphoethanolamine (Delta 11, 14, 17), Lpe (20:3) → pmet_PE203_HSABCt in the cytosol. 1-Eicosatrienoylglycerophosphoethanolamine (Delta 11, 14, 17), Lpe (20:3) (arm), encoded by ATP11A or ATP11C.
- 2.1786e-06 prot_P98196 [extracellular] + pmet_PE203_HSABCt [cytosol] → ADP [cytosol] + H+ [cytosol] + Pi [cytosol] + 1-Eicosatrienoylglycerophosphoethanolamine (Delta 11, 14, 17), Lpe (20:3) [extracellular]. 1-Eicosatrienoylglycerophosphoethanolamine (Delta 11, 14, 17), Lpe (20:3) (No1), encoded by ATP11A.
- 2.1786e-06 prot_Q8NB49 [extracellular] + pmet_PE203_HSABCt [cytosol] → ADP [cytosol] + H+ [cytosol] + Pi [cytosol] + 1-Eicosatrienoylglycerophosphoethanolamine (Delta 11, 14, 17), Lpe (20:3) [extracellular]. 1-Eicosatrienoylglycerophosphoethanolamine (Delta 11, 14, 17), Lpe (20:3) (No2), encoded by ATP11C.
- 1-Docosahexenoylglyceroethanolamine (Delta 4, 7, 10, 13, 16, 19), Lpe (22:6) [extracellular] → 1-Docosahexenoylglyceroethanolamine (Delta 4, 7, 10, 13, 16, 19), Lpe (22:6) [cytosol]. Transport of 1-Docosahexenoylglyceroethanolamine (Delta 4, 7, 10, 13, 16, 19), Lpe (22:6), Vescicular (EC 3.6.3.44, 3.6.3.1), no gene assigned.
- ATP + H2O + 1-Docosahexenoylglyceroethanolamine (Delta 4, 7, 10, 13, 16, 19), Lpe (22:6) → pmet_PE226_HSABCt in the cytosol. Transport of 1-Docosahexenoylglyceroethanolamine (Delta 4, 7, 10, 13, 16, 19), Lpe (22:6) (arm), encoded by ATP11A or ATP11C.
- 2.1786e-06 prot_P98196 [extracellular] + pmet_PE226_HSABCt [cytosol] → ADP [cytosol] + H+ [cytosol] + Pi [cytosol] + 1-Docosahexenoylglyceroethanolamine (Delta 4, 7, 10, 13, 16, 19), Lpe (22:6) [extracellular]. Transport of 1-Docosahexenoylglyceroethanolamine (Delta 4, 7, 10, 13, 16, 19), Lpe (22:6) (No1), encoded by ATP11A.
- 2.1786e-06 prot_Q8NB49 [extracellular] + pmet_PE226_HSABCt [cytosol] → ADP [cytosol] + H+ [cytosol] + Pi [cytosol] + 1-Docosahexenoylglyceroethanolamine (Delta 4, 7, 10, 13, 16, 19), Lpe (22:6) [extracellular]. Transport of 1-Docosahexenoylglyceroethanolamine (Delta 4, 7, 10, 13, 16, 19), Lpe (22:6) (No2), encoded by ATP11C.

Subsystem: Transport reactions